One subsystem of Model Exported from COBRA Toolbox (gibbslab/GSMs), a genome-scale metabolic model of an organism or community that the file does not name: 4 reactions and 6 genes.
The model file names no subsystems; reactions are grouped by the subsystem or pathway that their identifiers have in BiGG, VMH, KEGG or MetaCyc, so a group may be only a fragment of its pathway.

1. octanoyl-[acp]:protein N6-octanoyltransferase
   Octanoyl_[acp] + Apoprotein <=> Acyl_carrier protein + Protein N6_(octanoyl)lysine  (cytosol)
   Genes: 102584818 and 102599786 and 102589650 and 102588002

2. lipoyl-[acp]:protein N6-lipoyltransferase
   Apoprotein + Lipoyl_[acp] <=> Acyl_carrier protein + Protein N6_(lipoyl)lysine  (cytosol)
   Genes: 102584818 and 102599786 and 102589650 and 102588002

3. protein N6-(octanoyl)lysine:sulfur sulfurtransferase
   2 S_Adenosyl_L_methionine + 2 Sulfur donor + Protein N6_(octanoyl)lysine <=> 2 L_Methionine + 2 5'_Deoxyadenosine + Protein N6_(lipoyl)lysine  (cytosol)
   Genes: 102581126 and 102601496

4. octanoyl-[acp]:sulfur sulfurtransferase
   2 S_Adenosyl_L_methionine + 2 Sulfur donor + Octanoyl_[acp] <=> 2 L_Methionine + 2 5'_Deoxyadenosine + Lipoyl_[acp]  (cytosol)
   Genes: 102581126 and 102601496

Subsystem: Lipoic acid metabolism